P1_B6 (Mvgnu/glyclact): Tyrosine, Tryptophan, and Phenylalanine Metabolism
Organism: an organism or community that the file does not name
24 reactions and 28 genes.
The model file names no subsystems; reactions are grouped by the subsystem or pathway that their identifiers have in BiGG, VMH, KEGG or MetaCyc, so a group may be only a fragment of its pathway.

- D-Erythrose 4-phosphate + H2O + Phosphoenolpyruvate -> 2-Dehydro-3-deoxy-D-arabino-heptonate 7-phosphate + Phosphate in the cytosol. 3-deoxy-D-arabino-heptulosonate 7-phosphate synthetase (EC 2.5.1.54), encoded by ODOCAPHA_00105 or ODOCAPHA_00779 or ODOCAPHA_04556. Rhea 14717, 14718; KEGG R01826; MetaNetX MNXR97218.
- 2-Dehydro-3-deoxy-D-arabino-heptonate 7-phosphate -> 3-Dehydroquinate + Phosphate in the cytosol. 3-dehydroquinate synthase (EC 4.2.3.4), encoded by ODOCAPHA_01458. Rhea 21968, 21969; KEGG R03083; MetaNetX MNXR97447.
- 3-Dehydroquinate -> 3-Dehydroshikimate + H2O in the cytosol. 3-dehydroquinate dehydratase, irreversible (EC 4.2.1.10), encoded by ODOCAPHA_00790 or ODOCAPHA_03546 or ODOCAPHA_04565. Rhea 21096, 21097; KEGG R03084; MetaNetX MNXR97449.
- 3-Dehydroshikimate + H+ + NADPH <-> NADP+ + Shikimate in the cytosol. Shikimate dehydrogenase (EC 1.1.1.25, 1.1.1.282), encoded by ODOCAPHA_00791 or ODOCAPHA_04707. Rhea 17737, 17738; KEGG R02413; MetaNetX MNXR104378.
- ATP + Shikimate -> ADP + H+ + Shikimate 5-phosphate in the cytosol. Shikimate kinase (EC 2.7.1.71), encoded by ODOCAPHA_01129 or ODOCAPHA_01459. Rhea 13121, 13122; KEGG R02412; MetaNetX MNXR104379.
- Phosphoenolpyruvate + Shikimate 5-phosphate <-> 5-O-(1-Carboxyvinyl)-3-phosphoshikimate + Phosphate in the cytosol. 3-phosphoshikimate 1-carboxyvinyltransferase (EC 2.5.1.19), encoded by ODOCAPHA_00311. Rhea 21256, 21257; KEGG R03460; MetaNetX MNXR103226.
- 5-O-(1-Carboxyvinyl)-3-phosphoshikimate -> Chorismate + Phosphate in the cytosol. Chorismate synthase (EC 4.2.3.5), encoded by ODOCAPHA_02554. Rhea 21020, 21021; KEGG R01714; MetaNetX MNXR96709.
- Chorismate + L-Glutamine -> Anthranilate + L-Glutamate + H+ + Pyruvate in the cytosol. Anthranilate synthase (EC 4.1.3.27), encoded by ODOCAPHA_00174 or (ODOCAPHA_02891 and ODOCAPHA_02892). Rhea 21732, 21733; KEGG R00986; MetaNetX MNXR95843.
- Anthranilate + 5-Phospho-alpha-D-ribose 1-diphosphate -> Diphosphate + N-(5-Phospho-D-ribosyl)anthranilate in the cytosol. Anthranilate phosphoribosyltransferase (EC 2.4.2.18), encoded by ODOCAPHA_00174 or ODOCAPHA_02892. Rhea 11768, 11769; KEGG R01073; MetaNetX MNXR95842.
- N-(5-Phospho-D-ribosyl)anthranilate -> 1-(2-Carboxyphenylamino)-1-deoxy-D-ribulose 5-phosphate in the cytosol. Phosphoribosylanthranilate isomerase (irreversible) (EC 5.3.1.24), encoded by ODOCAPHA_02893. Rhea 21540, 21541; KEGG R03509; MetaNetX MNXR103156.
- 1-(2-Carboxyphenylamino)-1-deoxy-D-ribulose 5-phosphate + H+ -> C'-(3-Indolyl)-glycerol 3-phosphate + CO2 + H2O in the cytosol. Indole-3-glycerol-phosphate synthase (EC 4.1.1.48), encoded by ODOCAPHA_02893. Rhea 23476, 23477; KEGG R03508; MetaNetX MNXR100814.
- C'-(3-Indolyl)-glycerol 3-phosphate + L-Serine -> Glyceraldehyde 3-phosphate + H2O + L-Tryptophan in the cytosol. Tryptophan synthase (indoleglycerol phosphate) (EC 4.2.1.20), encoded by ODOCAPHA_02894 or (ODOCAPHA_02894 and ODOCAPHA_02895). Rhea 10532, 10533; KEGG R02722; MetaNetX MNXR104343.
- H2O + L-Tryptophan <-> Indole + Ammonium + Pyruvate in the cytosol. Tryptophanase (L-tryptophan) (EC 4.1.99.1), encoded by ODOCAPHA_03626. Rhea 19553, 19554; KEGG R00673; MetaNetX MNXR104941.
- Indole + L-Serine -> H2O + L-Tryptophan in the cytosol. Tryptophan synthase (indole) (EC 4.2.1.122, 4.2.1.20), encoded by ODOCAPHA_02894 or (ODOCAPHA_02894 and ODOCAPHA_02895). Rhea 26434, 26435; KEGG R00674; MetaNetX MNXR104946.
- C'-(3-Indolyl)-glycerol 3-phosphate -> Glyceraldehyde 3-phosphate + Indole in the cytosol. Tryptophan synthase (indoleglycerol phosphate) (EC 4.1.2.8, 4.2.1.20), encoded by ODOCAPHA_02894 or (ODOCAPHA_02894 and ODOCAPHA_02895). Rhea 14081, 14082; KEGG R02340; MetaNetX MNXR99889.
- 2-Oxoglutarate + L-Phenylalanine <-> L-Glutamate + Phenylpyruvate in the cytosol. Phenylalanine transaminase (EC 2.6.1.1, 2.6.1.5, 2.6.1.57, 2.6.1.9), encoded by ODOCAPHA_00331 or ODOCAPHA_01361 or ODOCAPHA_04405 or ODOCAPHA_04642. Rhea 25152, 25153; KEGG R00694; MetaNetX MNXR126234.
- 2-Oxoglutarate + L-Tyrosine <-> 3-(4-Hydroxyphenyl)pyruvate + L-Glutamate in the cytosol. Tyrosine transaminase (EC 2.6.1.1, 2.6.1.5, 2.6.1.57, 2.6.1.9), encoded by ODOCAPHA_00331 or ODOCAPHA_01361 or ODOCAPHA_04405 or ODOCAPHA_04642. Rhea 15093, 15094; KEGG R00734; MetaNetX MNXR105000.
- Chorismate -> Prephenate in the cytosol. Chorismate mutase (EC 5.4.99.5), encoded by ODOCAPHA_04557 or ODOCAPHA_04558. Rhea 13897, 13898; KEGG R01715; MetaNetX MNXR96708.
- NAD+ + Prephenate -> 3-(4-Hydroxyphenyl)pyruvate + CO2 + NADH in the cytosol. Prephenate dehydrogenase (EC 1.3.1.12), encoded by ODOCAPHA_04557. Rhea 13869, 13870; KEGG R01728; MetaNetX MNXR103121.
- H+ + Prephenate -> CO2 + H2O + Phenylpyruvate in the cytosol. Prephenate dehydratase (EC 4.2.1.51, 4.2.1.91), encoded by ODOCAPHA_04558. Rhea 21648, 21649; KEGG R01373; MetaNetX MNXR126086.
- H+ + Indolepyruvate <-> CO2 + Indole 3 acetaldehyde in the cytosol. Indole 3 pyruvate decarboxylase (EC 4.1.1.43, 4.1.1.74), encoded by ODOCAPHA_02587. Rhea 18017, 18018; KEGG R01974; MetaNetX MNXR100837.
- NAD+ + Quinate -> 3-Dehydroquinate + H+ + NADH in the cytosol. Quinate dehydrogenase (EC 1.1.1.24, 1.1.1.282), encoded by ODOCAPHA_00791. Rhea 22364, 22365; KEGG R01872; MetaNetX MNXR103398.
- NADP+ + Quinate -> 3-Dehydroquinate + H+ + NADPH in the cytosol. Quinate dehydrogenase (NADP), encoded by ODOCAPHA_00791.
- H2O + Phosphotyrosine -> Phosphate + L-Tyrosine in the periplasm. Phospho-L-tyrosine phosphatase (periplasmic), encoded by ODOCAPHA_04404. Rhea 30863, 30864; MetaNetX MNXR104998.